Triacylglycerol Degradation TG(16:0/18:2(9Z,12Z)/18:3(9Z,12Z,15Z)) (SMP0012522, PW013385)

Organism: Arabidopsis thaliana
Category: Metabolite Pathway / Metabolic

Summary
In higher plants, the primary seed storage reserve is triacylglycerol rather than carbohydrates. Thus, triacylglycerol degradation is an important pathway from which plants obtain energy for growth. First, triacylglycerol lipase, an enzyme localized to the oil body (storage vacuole) membrane, catalyzes the conversion of a triglyceride into a 1,2-diglyceride. Second, the predicted enzyme diglyceride lipase (coloured orange in the image) is theorized to catalyze the conversion of a 1,2-diglyceride iinto a 2-acylglycerol. Third, a 2-acylglycerol is spontaneously converted into a 1-monoglyceride. Fourth, acylhydrolase catalyzes the conversion of a 1-monoglyceride into glycerol. Fifth, glycerol kinase catalyzes the conversion of glycerol into glycerol 3-phosphate. Sixth, glycerol-3-phosphate dehydrogenase (coloured dark green in the image), localized to the mitochondrial inner membrane, catalyzes the conversion of glycerol 3-phosphate into glycerone phosphate.

Reactions and transport
1. Water + TG(16:0/18:2(9Z,12Z)/18:3(9Z,12Z,15Z)) => Alpha-Linolenic acid + Hydrogen Ion + DG(16:0/18:2(9Z,12Z)/0:0); enzyme: triacylglycerol lipase (SDP1); EC 3.1.1.3
2. Water + DG(16:0/18:2(9Z,12Z)/0:0) => Palmitic acid + Hydrogen Ion + MG(0:0/18:2(9Z,12Z)/0:0); enzyme: diglyceride lipase (?); EC 3.1.1.34/3.1.1.79
3. MG(0:0/18:2(9Z,12Z)/0:0) => MG(18:2(9Z,12Z)/0:0/0:0); spontaneous
4. Water + MG(18:2(9Z,12Z)/0:0/0:0) => Glycerol + Linoleic acid + Hydrogen Ion; enzyme: acylhydrolase (DSEL); EC 3.1.1.23
5. Glycerol + Adenosine triphosphate <=> Adenosine diphosphate + Hydrogen Ion + Glycerol 3-phosphate; enzyme: glycerol kinase (NHO1); EC 2.7.1.30
6. Transport: Glycerol 3-phosphate [Cytosol] => Glycerol 3-phosphate [Mitochondrial Inner Membrane]; transporter: glycerol 3-phosphate transporter (?)
7. Glycerol 3-phosphate + an electron-transfer quinone => Glycerone phosphate + electron-transfer quinol; enzyme: glycerol-3-phosphate dehydrogenase (SDP6); EC 1.1.5.3

Linked pathways
diacylglycerol and triacylglycerol biosynthesis via TG(16:0/18:2(9Z,12Z)/18:3(9Z,12Z,15Z))

Proteins
glycerol kinase (NHO1, Q9M8L4); acylhydrolase (DSEL, O49523); glycerol 3-phosphate transporter (?, Z0Z000); glycerol-3-phosphate dehydrogenase (SDP6, Q9SS48); diglyceride lipase (?, Z0Z000); triacylglycerol lipase (SDP1, Q9LZA6)

Metabolites
Adenosine diphosphate; Adenosine triphosphate; Alpha-Linolenic acid; DG(16:0/18:2(9Z,12Z)/0:0); Glycerol; Glycerol 3-phosphate; Glycerone phosphate; Hydrogen Ion; Linoleic acid; MG(0:0/18:2(9Z,12Z)/0:0); MG(18:2(9Z,12Z)/0:0/0:0); Palmitic acid; TG(16:0/18:2(9Z,12Z)/18:3(9Z,12Z,15Z)); Water; an electron-transfer quinone; electron-transfer quinol

References
PMID 22303259, PMID 21477884, PMID 14756771, PMID 12586344, PMID 11130712, PMID 27862469, PMID 11130713